# Carbon fixation in photosynthetic organisms - Acinetobacter baumannii D1279779
KEGG pathway abad00710
Organism: Acinetobacter baumannii D1279779 (Prokaryotes > Bacteria > other Gammaproteobacteria > Acinetobacter)
Derived from the reference map by orthology, which does not show that the pathway is active here.
Class: Metabolism > Energy metabolism

## CAM (Crassulacean acid metabolism), dark (module M00168, complete in this genome)
(1) Phosphoenolpyruvate + CO2 => Oxaloacetate. Orthophosphate + Oxaloacetate <=> H2O + Phosphoenolpyruvate + CO2 (R00345, EC 4.1.1.31). Catalysed by phosphoenolpyruvate carboxylase: ppc (ABD1_33530).
(2) Oxaloacetate => (S)-Malate. (S)-Malate + NAD+ <=> Oxaloacetate + NADH + H+ (R00342, EC 1.1.1.37). Catalysed by malate dehydrogenase: mdh (ABD1_29100).

## Reductive pentose phosphate cycle (Calvin cycle) (module M00165, partly present)
(1) CO2 + D-Ribulose 1,5-bisphosphate => 3-Phospho-D-glycerate. Reaction R00024. No gene is listed for this step.
(2) 3-Phospho-D-glycerate => 3-Phospho-D-glyceroyl phosphate. ATP + 3-Phospho-D-glycerate <=> ADP + 3-Phospho-D-glyceroyl phosphate (R01512, EC 2.7.2.3). Catalysed by phosphoglycerate kinase: pgk (ABD1_15520).
(3) 3-Phospho-D-glyceroyl phosphate => D-Glyceraldehyde 3-phosphate. D-Glyceraldehyde 3-phosphate + Orthophosphate + NAD+ <=> 3-Phospho-D-glyceroyl phosphate + NADH + H+ (R01061, EC 1.2.1.12). Catalysed by glyceraldehyde 3-phosphate dehydrogenase (phosphorylating): gap (ABD1_11870), gap (ABD1_24890).
(4) D-Glyceraldehyde 3-phosphate <=> Glycerone phosphate (R01015, EC 5.3.1.1). Catalysed by triosephosphate isomerase (TIM): tpiA (ABD1_03060).
(5) D-Glyceraldehyde 3-phosphate + Glycerone phosphate => D-Fructose 1,6-bisphosphate. D-Fructose 1,6-bisphosphate <=> Glycerone phosphate + D-Glyceraldehyde 3-phosphate (R01068, EC 4.1.2.13). Catalysed by fructose-bisphosphate aldolase, class II: fda (ABD1_15540).
(6) D-Fructose 1,6-bisphosphate => D-Fructose 6-phosphate. D-Fructose 1,6-bisphosphate + H2O <=> D-Fructose 6-phosphate + Orthophosphate (R00762, EC 3.1.3.11). Catalysed by fructose-1,6-bisphosphatase I: fbp (ABD1_25490).
(7) D-Fructose 6-phosphate + D-Glyceraldehyde 3-phosphate <=> D-Erythrose 4-phosphate + D-Xylulose 5-phosphate (R01067, EC 2.2.1.1). Catalysed by transketolase: ABD1_09230, ABD1_09240, tht (ABD1_15290).
(8) D-Erythrose 4-phosphate + Glycerone phosphate => Sedoheptulose 1,7-bisphosphate. Sedoheptulose 1,7-bisphosphate <=> Glycerone phosphate + D-Erythrose 4-phosphate (R01829, EC 4.1.2.13). Catalysed by fructose-bisphosphate aldolase, class II: fda.
(9) From the product of step 7: D-Erythrose 4-phosphate + D-Fructose 6-phosphate => Sedoheptulose 7-phosphate + D-Glyceraldehyde 3-phosphate. Sedoheptulose 7-phosphate + D-Glyceraldehyde 3-phosphate <=> D-Erythrose 4-phosphate + D-Fructose 6-phosphate (R08575, EC 2.2.1.2). Catalysed by transaldolase: tal (ABD1_20610).
(10) From the product of step 8: Sedoheptulose 1,7-bisphosphate => Sedoheptulose 7-phosphate. Reaction R01845. No gene is listed for this step.
(11) Sedoheptulose 7-phosphate + D-Glyceraldehyde 3-phosphate <=> D-Ribose 5-phosphate + D-Xylulose 5-phosphate (R01641, EC 2.2.1.1). Catalysed by transketolase: ABD1_09230, ABD1_09240, tht.
(12) D-Ribose 5-phosphate <=> D-Ribulose 5-phosphate (R01056, EC 5.3.1.6). Catalysed by ribose 5-phosphate isomerase A: rpiA (ABD1_19370).
(13) From the product of step 11: D-Xylulose 5-phosphate => D-Ribulose 5-phosphate. D-Ribulose 5-phosphate <=> D-Xylulose 5-phosphate (R01529, EC 5.1.3.1). Catalysed by ribulose-phosphate 3-epimerase: rpe (ABD1_01130), rpe (ABD1_06530).
(14) D-Ribulose 5-phosphate => D-Ribulose 1,5-bisphosphate. Reaction R01523. No gene is listed for this step.

## Further reactions
- (S)-Malate <=> Pyruvate + CO2. (S)-Malate + NADP+ <=> Pyruvate + CO2 + NADPH + H+ (R00216, EC 1.1.1.40). Catalysed by malate dehydrogenase (oxaloacetate-decarboxylating)(NADP+): ABD1_23390.

## Modules complete in this genome
- CAM (Crassulacean acid metabolism), dark (M00168)
